One subsystem of Path2Models BMID000000140576, a genome-scale metabolic model of Salmonella typhimurium (strain ATCC 68169 / UK-1): 6 reactions and 4 genes.
The model assigns no subsystems; reactions are grouped by the KEGG pathway of their KEGG reaction, so a group may be only a fragment of its pathway. Arrows are two-way because the pipeline did not curate directions.

1. R07771, EC 2.7.7.63
   AMP + a [lipoyl-carrier protein] N6-lipoyl-L-lysine <-> lipoyl-AMP(1-) + apoprotein  (intracellular)
   Genes: STMUK_4563

2. ATP:lipoate adenylyltransferase, EC 2.7.7.63
   H(+) + lipoate + ATP <-> diphosphate(3-) + lipoyl-AMP(1-)  (intracellular)
   Genes: STMUK_4563 or MetaCyc_GH9O_5743_MONOMER

3. lipoyl-[acp]:protein N6-lipoyltransferase, EC 2.3.1.181
   holo-[acyl-carrier protein] + a [lipoyl-carrier protein] N6-lipoyl-L-lysine <-> Lipoyl-[acp] + apoprotein  (intracellular)
   Genes: STMUK_0640

4. octanoyl-[acp]:sulfur sulfurtransferase, EC 2.8.1.8
   2 5'-deoxyadenosine + 2 L-methionine zwitterion + Lipoyl-[acp] <-> 2 S-adenosyl-L-methionine + 2 a sulfur acceptor + octanoyl-[acyl-carrier protein]  (intracellular)
   Genes: STMUK_0638

5. protein N6-(octanoyl)lysine:sulfur sulfurtransferase, EC 2.8.1.8
   2 5'-deoxyadenosine + 2 L-methionine zwitterion + a [lipoyl-carrier protein] N6-lipoyl-L-lysine <-> 2 S-adenosyl-L-methionine + Protein N6-(octanoyl)lysine + 2 a sulfur acceptor  (intracellular)
   Genes: STMUK_0638

6. octanoyl-[acp]:protein N6-octanoyltransferase, EC 2.3.1.181
   apoprotein + octanoyl-[acyl-carrier protein] <-> Protein N6-(octanoyl)lysine + holo-[acyl-carrier protein]  (intracellular)
   Genes: STMUK_0640

Genes: STMUK_0638, STMUK_0640, STMUK_4563, MetaCyc_GH9O_5743_MONOMER

Subsystem: Lipoic acid metabolism